S. cerevisiae iND750 (Midnighter/pyorganism): Glycerolipid Metabolism
Organism: Saccharomyces cerevisiae S288C
9 reactions and 10 genes.

1. alcohol dehydrogenase (glycerol, NADP) (ALCD19y), EC 1.1.1.2, 1.1.1.21, 1.1.1.372
   D-Glyceraldehyde + H+ + NADPH -> Glycerol + NADP+  (cytosol)
   Genes: GRE3 [YHR104W]

2. glycerol kinase (GLYK), EC 2.7.1.30
   ATP + Glycerol -> ADP + Glycerol 3-phosphate + H+  (cytosol)
   Genes: GUT1 [YHL032C]

3. glycerol-3-phosphatase (G3PT), EC 3.1.3.2, 3.1.3.21
   Glycerol 3-phosphate + H2O -> Glycerol + Phosphate  (cytosol)
   Genes: (GPP1 [YIL053W]) or (GPP2 [YER062C])

4. alcohol dehydrogenase (ethanol), mitochondrial (ALCD2m), EC 1.1.1.1
   Ethanol + NAD+ <-> Acetaldehyde + H+ + NADH  (mitochondria)
   Genes: ADH3 [YMR083W]

5. dihydroxyacetone kinase (DHAK), EC 2.7.1.29
   ATP + Dihydroxyacetone -> ADP + Dihydroxyacetone phosphate + H+  (cytosol)
   Genes: (DAK1 [YML070W]) or (DAK2 [YFL053W])

6. glycerol-3-phosphate dehydrogenase (NAD) (G3PD1ir), EC 1.1.1.8
   Dihydroxyacetone phosphate + H+ + NADH -> Glycerol 3-phosphate + NAD+  (cytosol)
   Genes: GPD1 [YDL022W]

7. triglycerol synthesis (TRIGS_SC)
   0.01 1,2-Diacylglycerol, yeast-specific + 0.02 Decanoyl-CoA (n-C10:0CoA) + 0.06 Dodecanoyl-CoA (n-C12:0CoA) + 0.17 Hexadecenoyl-CoA (n-C16:1CoA) + 0.09 Octadecynoyl-CoA (n-C18:2CoA) + 0.24 Octadecenoyl-CoA (n-C18:1CoA) + 0.27 Palmitoyl-CoA (n-C16:0CoA) + 0.05 Stearoyl-CoA (n-C18:0CoA) + 0.1 Tetradecanoyl-CoA (n-C14:0CoA) -> CoA + 0.01 triglyceride, yeast-specific  (cytosol)

8. glycerol-3-phosphate dehydrogenase (NAD), mitochondrial (G3PD1irm), EC 1.1.1.8
   Dihydroxyacetone phosphate + H+ + NADH -> Glycerol 3-phosphate + NAD+  (mitochondria)
   Genes: GPD2 [YOL059W]

9. glycerol-3-phosphate dehydrogenase (FAD), mitochondrial (G3PDm), EC 1.1.99.5
   FAD + Glycerol 3-phosphate -> Dihydroxyacetone phosphate + FADH2  (mitochondria)
   Genes: GUT2 [YIL155C]